output_orthofinder_from_CFT073 (PaulineGHG/aucomana): UTP and CTP de novo biosynthesis
Organism: an organism or community that the file does not name
3 reactions and 4 genes.

1. Cytidylate kinase (RXN-12002)
   ATP + UMP -> ADP + UDP  (cytosol)
   Genes: (UTI89_C0981) or (UTI89_C0186)

2. Nucleoside diphosphate kinase (UDPKIN-RXN)
   UDP + ATP -> UTP + ADP  (cytosol)
   Genes: UTI89_C2840

3. CTP synthase (CTPSYN-RXN)
   ATP + L-glutamine + UTP + H2O -> 2 H+ + ADP + phosphate + CTP + L-glutamate  (cytosol)
   Genes: UTI89_C3149

Genes: UTI89_C3149, UTI89_C0981, UTI89_C0186, UTI89_C2840